A KEGG organism pathway
Organism: Enterobacteriaceae endosymbiont of Macroplea mutica (Prokaryotes > Bacteria > Enterobacteria > unclassified Enterobacteriaceae)
Genes are placed on KEGG's reference pathway by orthology. The organism may not use every step.
Only part of this genome's gene assignments is listed here.

Reaction sequence 1 (genes listed for only part of it):
(1) UDP => dUDP. dUDP + Thioredoxin disulfide + H2O <=> Thioredoxin + UDP (R02018, EC 1.17.4.1). Catalysed by ribonucleoside-diphosphate reductase alpha chain: nrdA (GJT87_02025); ribonucleoside-diphosphate reductase beta chain: nrdB (GJT87_02030).
(2) dUDP <=> dUTP. Reaction R02331.
(3) dUTP => dUMP. dUTP + H2O <=> dUMP + Diphosphate (R02100, EC 3.6.1.23). Catalysed by dUTP diphosphatase: GJT87_01610.
(4) dUMP => dTMP. Reaction R02101 or R06613.
(5) dTMP => dTDP. ATP + dTMP <=> ADP + dTDP (R02094, EC 2.7.4.9). Catalysed by dTMP kinase: GJT87_00430.
(6) dTDP <=> dTTP. Reaction R02093.

Further reactions:
* L-Glutamine => Carbamoyl phosphate. 2 ATP + L-Glutamine + HCO3- + H2O <=> 2 ADP + Orthophosphate + L-Glutamate + Carbamoyl phosphate (R00575, EC 6.3.5.5). Catalysed by carbamoyl-phosphate synthase large subunit: carB (GJT87_00925); carbamoyl-phosphate synthase small subunit: carA (GJT87_00930).
* UMP <=> UDP. ATP + UMP <=> ADP + UDP (R00158, EC 2.7.4.22). Catalysed by uridylate kinase: pyrH (GJT87_01160).
* dUMP => dUDP. ATP + dUMP <=> ADP + dUDP (R02098, EC 2.7.4.9). Catalysed by dTMP kinase: GJT87_00430.
* CDP => dCDP. dCDP + Thioredoxin disulfide + H2O <=> Thioredoxin + CDP (R02024, EC 1.17.4.1). Catalysed by ribonucleoside-diphosphate reductase alpha chain: nrdA; ribonucleoside-diphosphate reductase beta chain: nrdB.

Name of this pathway: Pyrimidine metabolism - Enterobacteriaceae endosymbiont of Macroplea mutica
KEGG pathway eem00240
Class: Metabolism > Nucleotide metabolism
